# Degradation of aromatic compounds - Burkholderia mallei NCTC 10229
KEGG pathway bml01220
Organism: Burkholderia mallei NCTC 10229 (Prokaryotes > Bacteria > Betaproteobacteria > Burkholderia)
Genes are placed on KEGG's reference pathway by orthology. The organism may not use every step.
Class: Pathway map

[Benzoate degradation, benzoate => catechol / methylbenzoate => methylcatechol (module M00551, complete in this genome)]
1. Benzoate => (1R,6S)-1,6-Dihydroxycyclohexa-2,4-diene-1-carboxylate. Benzoate + NADH + H+ + Oxygen <=> (1R,6S)-1,6-Dihydroxycyclohexa-2,4-diene-1-carboxylate + NAD+ (R05621, EC 1.14.12.10). Catalysed by benzoate/toluate 1,2-dioxygenase subunit alpha: benA (BMA10229_1555); benzoate/toluate 1,2-dioxygenase subunit beta: benB (BMA10229_1554); benzoate/toluate 1,2-dioxygenase reductase component: benC (BMA10229_1553).
2. (1R,6S)-1,6-Dihydroxycyclohexa-2,4-diene-1-carboxylate => Catechol. (1R,6S)-1,6-Dihydroxycyclohexa-2,4-diene-1-carboxylate + NAD+ <=> Catechol + NADH + CO2 + H+ (R00813, EC 1.3.1.25). Catalysed by dihydroxycyclohexadiene carboxylate dehydrogenase: benD (BMA10229_1552).
3. New starting compound: Toluate => cis-1,2-Dihydroxy-4-methylcyclohexa-3,5-diene-1-carboxylate. Toluate + Oxygen + NADH + H+ <=> cis-1,2-Dihydroxy-4-methylcyclohexa-3,5-diene-1-carboxylate + NAD+ (R05290, EC 1.14.12.-). Catalysed by benzoate/toluate 1,2-dioxygenase subunit alpha: benA; benzoate/toluate 1,2-dioxygenase subunit beta: benB; benzoate/toluate 1,2-dioxygenase reductase component: benC.
4. cis-1,2-Dihydroxy-4-methylcyclohexa-3,5-diene-1-carboxylate => 4-Methylcatechol. cis-1,2-Dihydroxy-4-methylcyclohexa-3,5-diene-1-carboxylate + NAD+ <=> 4-Methylcatechol + CO2 + NADH + H+ (R05292, EC 1.3.1.67). Catalysed by dihydroxycyclohexadiene carboxylate dehydrogenase: benD.
5. New starting compound: o-Toluate => 1,2-Dihydroxy-6-methylcyclohexa-3,5-dienecarboxylate. o-Toluate + Oxygen + NADH + H+ <=> 1,2-Dihydroxy-6-methylcyclohexa-3,5-dienecarboxylate + NAD+ (R05428, EC 1.14.12.-). Catalysed by benzoate/toluate 1,2-dioxygenase subunit alpha: benA; benzoate/toluate 1,2-dioxygenase subunit beta: benB; benzoate/toluate 1,2-dioxygenase reductase component: benC.
6. 1,2-Dihydroxy-6-methylcyclohexa-3,5-dienecarboxylate => 2,3-Dihydroxytoluene. 1,2-Dihydroxy-6-methylcyclohexa-3,5-dienecarboxylate + NAD+ <=> 2,3-Dihydroxytoluene + NADH + CO2 + H+ (R05314, EC 1.3.1.68). Catalysed by dihydroxycyclohexadiene carboxylate dehydrogenase: benD.
7. New starting compound: m-Methylbenzoate => 1,6-Dihydroxy-5-methylcyclohexa-2,4-dienecarboxylate. m-Methylbenzoate + NADH + Oxygen + H+ <=> 1,6-Dihydroxy-5-methylcyclohexa-2,4-dienecarboxylate + NAD+ (R05665, EC 1.14.12.-). Catalysed by benzoate/toluate 1,2-dioxygenase subunit alpha: benA; benzoate/toluate 1,2-dioxygenase subunit beta: benB; benzoate/toluate 1,2-dioxygenase reductase component: benC.
8. 1,6-Dihydroxy-5-methylcyclohexa-2,4-dienecarboxylate => 2,3-Dihydroxytoluene. 1,6-Dihydroxy-5-methylcyclohexa-2,4-dienecarboxylate + NAD+ <=> 2,3-Dihydroxytoluene + CO2 + NADH + H+ (R05309, EC 1.3.1.-). Catalysed by dihydroxycyclohexadiene carboxylate dehydrogenase: benD.

[Homoprotocatechuate degradation, homoprotocatechuate => 2-oxohept-3-enedioate (module M00533, complete in this genome)]
1. 3,4-Dihydroxyphenylacetate => 2-Hydroxy-5-carboxymethylmuconate semialdehyde. 3,4-Dihydroxyphenylacetate + Oxygen <=> 2-Hydroxy-5-carboxymethylmuconate semialdehyde (R03303, EC 1.13.11.15). Catalysed by 3,4-dihydroxyphenylacetate 2,3-dioxygenase: hpaD (BMA10229_0103).
2. 2-Hydroxy-5-carboxymethylmuconate semialdehyde => 5-Carboxymethyl-2-hydroxymuconate. 2-Hydroxy-5-carboxymethylmuconate semialdehyde + NAD+ + H2O <=> 5-Carboxymethyl-2-hydroxymuconate + NADH + H+ (R04418, EC 1.2.1.60). Catalysed by 5-carboxymethyl-2-hydroxymuconic-semialdehyde dehydrogenase: hpaE (BMA10229_0102).
3. 5-Carboxymethyl-2-hydroxymuconate <=> 5-Carboxy-2-oxohept-3-enedioate (R04379, EC 5.3.3.10). Catalysed by 5-carboxymethyl-2-hydroxymuconate isomerase: hpaF (BMA10229_0104).
4. 5-Carboxy-2-oxohept-3-enedioate => 2-Hydroxyhepta-2,4-dienedioate. 5-Carboxy-2-oxohept-3-enedioate <=> 2-Hydroxyhepta-2,4-dienedioate + CO2 (R04380, EC 4.1.1.68). Catalysed by 5-oxopent-3-ene-1,2,5-tricarboxylate decarboxylase / 2-hydroxyhepta-2,4-diene-1,7-dioate isomerase: BMA10229_0100, BMA10229_0101.
5. 2-Hydroxyhepta-2,4-dienedioate => 2-Oxohept-3-enedioate. 2-Oxohept-3-enedioate <=> 2-Hydroxyhepta-2,4-dienedioate (R04134, EC 5.3.3.-). Catalysed by 5-oxopent-3-ene-1,2,5-tricarboxylate decarboxylase / 2-hydroxyhepta-2,4-diene-1,7-dioate isomerase: BMA10229_0100, BMA10229_0101.

[Catechol ortho-cleavage, catechol => 3-oxoadipate (module M00568, complete in this genome)]
1. Catechol => cis,cis-Muconate. Catechol + Oxygen <=> cis,cis-Muconate (R00817, EC 1.13.11.1). Catalysed by catechol 1,2-dioxygenase: catA (BMA10229_1570).
2. cis,cis-Muconate <=> (S)-5-Oxo-2,5-dihydrofuran-2-acetate (R06989, EC 5.5.1.1). Catalysed by muconate cycloisomerase: catB (BMA10229_1571).
3. (S)-5-Oxo-2,5-dihydrofuran-2-acetate <=> 2-Oxo-2,3-dihydrofuran-5-acetate (R06990, EC 5.3.3.4). Catalysed by muconolactone D-isomerase: catC (BMA10229_1569).
4. 2-Oxo-2,3-dihydrofuran-5-acetate => 3-Oxoadipate. 2-Oxo-2,3-dihydrofuran-5-acetate + H2O <=> 3-Oxoadipate (R02991, EC 3.1.1.24). Catalysed by 3-oxoadipate enol-lactonase: pcaD (BMA10229_1485).

[Further reactions]
2-Hydroxymuconate <=> gamma-Oxalocrotonate (R03966, EC 5.3.2.6). Catalysed by 4-oxalocrotonate tautomerase: BMA10229_1668.
2-Hydroxy-5-methyl-cis,cis-muconate <=> 2-Oxo-5-methyl-cis-muconate (R05389, EC 5.3.2.6). Catalysed by 4-oxalocrotonate tautomerase: BMA10229_1668.
trans-Cinnamate => cis-3-(3-Carboxyethenyl)-3,5-cyclohexadiene-1,2-diol. trans-Cinnamate + Oxygen + NADH + H+ <=> cis-3-(3-Carboxyethenyl)-3,5-cyclohexadiene-1,2-diol + NAD+ (R06783, EC 1.14.12.19). Catalysed by 3-phenylpropionate/trans-cinnamate dioxygenase ferredoxin reductase component: BMA10229_0585; 3-phenylpropionate/trans-cinnamate dioxygenase ferredoxin component: BMA10229_0597.
trans-3-Hydroxycinnamate => trans-2,3-Dihydroxycinnamate. trans-3-Hydroxycinnamate + Oxygen + NADH + H+ <=> trans-2,3-Dihydroxycinnamate + H2O + NAD+ (R06787, EC 1.14.13.127). Catalysed by 3-(3-hydroxy-phenyl)propionate hydroxylase: BMA10229_A2685.
p-Tolualdehyde => Toluate. p-Tolualdehyde + NADP+ + H2O <=> Toluate + NADPH + H+ (R05289, EC 1.2.1.28). Catalysed by benzaldehyde dehydrogenase (NAD): BMA10229_A2481.
2-Methylbenzaldehyde => o-Toluate. 2-Methylbenzaldehyde + NADP+ + H2O <=> o-Toluate + NADPH + H+ (R05663, EC 1.2.1.28). Catalysed by benzaldehyde dehydrogenase (NAD): BMA10229_A2481.
3-Methylbenzaldehyde => m-Methylbenzoate. 3-Methylbenzaldehyde + NADP+ + H2O <=> m-Methylbenzoate + NADPH + H+ (R05664, EC 1.2.1.28). Catalysed by benzaldehyde dehydrogenase (NAD): BMA10229_A2481.
Benzaldehyde => Benzoate. Benzaldehyde + NAD+ + H2O <=> Benzoate + NADH + H+ (R01419, EC 1.2.1.28). Catalysed by benzaldehyde dehydrogenase (NAD): BMA10229_A2481.
4-Methylcatechol => 3-Methyl-cis,cis-hexadienedioate. 4-Methylcatechol + Oxygen <=> 3-Methyl-cis,cis-hexadienedioate (R05299, EC 1.13.11.1). Catalysed by catechol 1,2-dioxygenase: catA.
3-Methyl-cis,cis-hexadienedioate <=> 3-Methylmuconolactone (R09229, EC 5.5.1.1). Catalysed by muconate cycloisomerase: catB.
Toluate => cis-1,2-Dihydroxy-4-methylcyclohexa-3,5-diene-1-carboxylate. Toluate + Oxygen + NADPH + H+ <=> cis-1,2-Dihydroxy-4-methylcyclohexa-3,5-diene-1-carboxylate + NADP+ (R05291, EC 1.14.12.-). Catalysed by benzoate/toluate 1,2-dioxygenase subunit alpha: benA; benzoate/toluate 1,2-dioxygenase subunit beta: benB; benzoate/toluate 1,2-dioxygenase reductase component: benC.
cis-1,2-Dihydroxy-4-methylcyclohexa-3,5-diene-1-carboxylate => 4-Methylcatechol. cis-1,2-Dihydroxy-4-methylcyclohexa-3,5-diene-1-carboxylate + NADP+ <=> 4-Methylcatechol + CO2 + NADPH + H+ (R05293, EC 1.3.1.67). Catalysed by dihydroxycyclohexadiene carboxylate dehydrogenase: benD.
3,4-Dihydroxybenzoate => 3-Carboxy-cis,cis-muconate. 3,4-Dihydroxybenzoate + Oxygen <=> 3-Carboxy-cis,cis-muconate (R01631, EC 1.13.11.3). Catalysed by protocatechuate 3,4-dioxygenase, alpha subunit: pcaG (BMA10229_0244); protocatechuate 3,4-dioxygenase, beta subunit: pcaH (BMA10229_0245).
3-Carboxy-cis,cis-muconate => 2-Carboxy-2,5-dihydro-5-oxofuran-2-acetate. 2-Carboxy-2,5-dihydro-5-oxofuran-2-acetate <=> 3-Carboxy-cis,cis-muconate (R03307, EC 5.5.1.2). Catalysed by 3-carboxy-cis,cis-muconate cycloisomerase: pcaB (BMA10229_1484).
2-Carboxy-2,5-dihydro-5-oxofuran-2-acetate => 2-Oxo-2,3-dihydrofuran-5-acetate. 2-Carboxy-2,5-dihydro-5-oxofuran-2-acetate <=> 2-Oxo-2,3-dihydrofuran-5-acetate + CO2 (R03470, EC 4.1.1.44). Catalysed by 4-carboxymuconolactone decarboxylase: pcaC (BMA10229_0538), BMA10229_1400, pcaC (BMA10229_1486), BMA10229_A0034.
4-Hydroxybenzoate => 3,4-Dihydroxybenzoate. 4-Hydroxybenzoate + Oxygen + NADPH + H+ <=> 3,4-Dihydroxybenzoate + NADP+ + H2O (R01298, EC 1.14.13.2). Catalysed by p-hydroxybenzoate 3-monooxygenase: pobA (BMA10229_1481).
Benzoate => (1R,6S)-1,6-Dihydroxycyclohexa-2,4-diene-1-carboxylate. Benzoate + NADPH + H+ + Oxygen <=> (1R,6S)-1,6-Dihydroxycyclohexa-2,4-diene-1-carboxylate + NADP+ (R05622, EC 1.14.12.10). Catalysed by benzoate/toluate 1,2-dioxygenase subunit alpha: benA; benzoate/toluate 1,2-dioxygenase subunit beta: benB; benzoate/toluate 1,2-dioxygenase reductase component: benC.
3-Hydroxybenzaldehyde => 3-Hydroxybenzoate. 3-Hydroxybenzaldehyde + NAD+ + H2O <=> 3-Hydroxybenzoate + NADH + H+ (R07667, EC 1.2.1.28). Catalysed by benzaldehyde dehydrogenase (NAD): BMA10229_A2481.
Phenol => 4-Hydroxybenzoate. 4-Hydroxybenzoate <=> Phenol + CO2 (R01238, EC 4.1.1.61). Catalysed by flavin prenyltransferase: ubiX (BMA10229_0975).
epsilon-Caprolactone => 6-Hydroxyhexanoic acid. epsilon-Caprolactone + H2O <=> 6-Hydroxyhexanoic acid (R03751, EC 3.1.1.17, 3.1.1.83). Catalysed by gluconolactonase: BMA10229_1470, BMA10229_1473; epsilon-lactone hydrolase: BMA10229_A2303.
(4R,7R)-4-Isopropenyl-7-methyl-2-oxo-oxepanone => (3R)-6-Hydroxy-3-isopropenyl-heptanoate. (4R,7R)-4-Isopropenyl-7-methyl-2-oxo-oxepanone + H2O <=> (3R)-6-Hydroxy-3-isopropenyl-heptanoate (R06390, EC 3.1.1.83). Catalysed by epsilon-lactone hydrolase: BMA10229_A2303.
3-(3-Hydroxyphenyl)propanoic acid => 3-(2,3-Dihydroxyphenyl)propanoate. 3-(3-Hydroxyphenyl)propanoic acid + Oxygen + NADH + H+ <=> 3-(2,3-Dihydroxyphenyl)propanoate + H2O + NAD+ (R06786, EC 1.14.13.127). Catalysed by 3-(3-hydroxy-phenyl)propionate hydroxylase: BMA10229_A2685.
Phenylpropanoate => cis-3-(Carboxy-ethyl)-3,5-cyclo-hexadiene-1,2-diol. Phenylpropanoate + Oxygen + NADH + H+ <=> cis-3-(Carboxy-ethyl)-3,5-cyclo-hexadiene-1,2-diol + NAD+ (R06782, EC 1.14.12.19). Catalysed by 3-phenylpropionate/trans-cinnamate dioxygenase ferredoxin reductase component: BMA10229_0585; 3-phenylpropionate/trans-cinnamate dioxygenase ferredoxin component: BMA10229_0597.
1-Hydroxymethylnaphthalene => 1-Naphthaldehyde. 1-Hydroxymethylnaphthalene + NAD+ <=> 1-Naphthaldehyde + NADH + H+ (R06917, EC 1.1.1.1). Catalysed by S-(hydroxymethyl)glutathione dehydrogenase / alcohol dehydrogenase: BMA10229_A2456.
(2-Naphthyl)methanol => 2-Naphthaldehyde. (2-Naphthyl)methanol + NAD+ <=> 2-Naphthaldehyde + NADH + H+ (R06927, EC 1.1.1.1). Catalysed by S-(hydroxymethyl)glutathione dehydrogenase / alcohol dehydrogenase: BMA10229_A2456.
2-Fluorobenzoate => 6-Fluorocyclohexadiene-cis,cis-1,2-diol-1-carboxylate. 2-Fluorobenzoate + NADH + H+ + Oxygen <=> 6-Fluorocyclohexadiene-cis,cis-1,2-diol-1-carboxylate + NAD+ (R08101, EC 1.14.12.10). Catalysed by benzoate/toluate 1,2-dioxygenase subunit alpha: benA; benzoate/toluate 1,2-dioxygenase subunit beta: benB; benzoate/toluate 1,2-dioxygenase reductase component: benC.
3-Fluorobenzoate => 5-Fluorocyclohexadiene-cis,cis-1,2-diol-1-carboxylate. 3-Fluorobenzoate + NADH + H+ + Oxygen <=> 5-Fluorocyclohexadiene-cis,cis-1,2-diol-1-carboxylate + NAD+ (R08109, EC 1.14.12.10). Catalysed by benzoate/toluate 1,2-dioxygenase subunit alpha: benA; benzoate/toluate 1,2-dioxygenase subunit beta: benB; benzoate/toluate 1,2-dioxygenase reductase component: benC.
5-Fluorocyclohexadiene-cis,cis-1,2-diol-1-carboxylate => 4-Fluorocatechol. 5-Fluorocyclohexadiene-cis,cis-1,2-diol-1-carboxylate + NAD+ <=> 4-Fluorocatechol + NADH + CO2 + H+ (R08112, EC 1.3.1.25). Catalysed by dihydroxycyclohexadiene carboxylate dehydrogenase: benD.
4-Fluorobenzoate => 4-Fluorocyclohexadiene-cis,cis-1,2-diol-1-carboxylate. 4-Fluorobenzoate + NADH + H+ + Oxygen <=> 4-Fluorocyclohexadiene-cis,cis-1,2-diol-1-carboxylate + NAD+ (R08110, EC 1.14.12.10). Catalysed by benzoate/toluate 1,2-dioxygenase subunit alpha: benA; benzoate/toluate 1,2-dioxygenase subunit beta: benB; benzoate/toluate 1,2-dioxygenase reductase component: benC.
4-Fluorocyclohexadiene-cis,cis-1,2-diol-1-carboxylate => 4-Fluorocatechol. 4-Fluorocyclohexadiene-cis,cis-1,2-diol-1-carboxylate + NAD+ <=> 4-Fluorocatechol + NADH + CO2 + H+ (R08113, EC 1.3.1.25). Catalysed by dihydroxycyclohexadiene carboxylate dehydrogenase: benD.

[Modules complete in this genome]
Homoprotocatechuate degradation, homoprotocatechuate => 2-oxohept-3-enedioate (M00533)
Benzoate degradation, benzoate => catechol / methylbenzoate => methylcatechol (M00551)
Catechol ortho-cleavage, catechol => 3-oxoadipate (M00568)
